# Citrate cycle (TCA cycle) - Aliivibrio fischeri ES114
KEGG pathway vfi00020
Organism: Aliivibrio fischeri ES114 (Prokaryotes > Bacteria > other Gammaproteobacteria > Aliivibrio)
Derived from the reference map by orthology, which does not show that the pathway is active here.
Class: Metabolism > Carbohydrate metabolism

The citrate cycle (TCA cycle, Krebs cycle) is an important aerobic pathway for the final steps of the oxidation of carbohydrates and fatty acids. The cycle starts with acetyl-CoA, the activated form of acetate, derived from glycolysis and pyruvate oxidation for carbohydrates and from beta oxidation of fatty acids. The two-carbon acetyl group in acetyl-CoA is transferred to the four-carbon compound of oxaloacetate to form the six-carbon compound of citrate. In a series of reactions two carbons in citrate are oxidized to CO2 and the reaction pathway supplies NADH for use in the oxidative phosphorylation and other metabolic processes. The pathway also supplies important precursor metabolites including 2-oxoglutarate. At the end of the cycle the remaining four-carbon part is transformed back to oxaloacetate. According to the genome sequence data, many organisms seem to lack genes for the full cycle, but contain genes for specific segments.

Citrate cycle (TCA cycle, Krebs cycle) (module M00009, complete in this genome):
Step 1: Acetyl-CoA + Oxaloacetate <=> Citrate. Citrate + CoA <=> Acetyl-CoA + H2O + Oxaloacetate (R00351, EC 2.3.3.1). Catalysed by citrate synthase: gltA (VF_0818).
Step 2: Citrate <=> Isocitrate. Citrate <=> cis-Aconitate + H2O (R01325, EC 4.2.1.3). Catalysed by aconitate hydratase 2 / 2-methylisocitrate dehydratase: acnB (VF_2158). Then: Isocitrate <=> cis-Aconitate + H2O (R01900, EC 4.2.1.3). Catalysed by aconitate hydratase 2 / 2-methylisocitrate dehydratase: acnB. Alternatively: Citrate <=> Isocitrate (R01324, EC 4.2.1.3). Catalysed by aconitate hydratase 2 / 2-methylisocitrate dehydratase: acnB.
Step 3: Isocitrate => 2-Oxoglutarate. Isocitrate + NADP+ <=> Oxalosuccinate + NADPH + H+ (R01899, EC 1.1.1.42). Catalysed by isocitrate dehydrogenase: VF_1775. Then: Oxalosuccinate <=> 2-Oxoglutarate + CO2 (R00268, EC 1.1.1.42). Catalysed by isocitrate dehydrogenase: VF_1775. Alternatively: Isocitrate + NADP+ <=> 2-Oxoglutarate + CO2 + NADPH + H+ (R00267, EC 1.1.1.42). Catalysed by isocitrate dehydrogenase: VF_1775.
Step 4: 2-Oxoglutarate + Enzyme N6-(lipoyl)lysine => [Dihydrolipoyllysine-residue succinyltransferase] S-succinyldihydrolipoyllysine. 2-Oxoglutarate + Thiamin diphosphate <=> 3-Carboxy-1-hydroxypropyl-ThPP + CO2 (R00621, EC 1.2.4.2). Catalysed by 2-oxoglutarate dehydrogenase E1 component: sucA (VF_0823). Then: 3-Carboxy-1-hydroxypropyl-ThPP + Enzyme N6-(lipoyl)lysine <=> [Dihydrolipoyllysine-residue succinyltransferase] S-succinyldihydrolipoyllysine + Thiamin diphosphate (R03316, EC 1.2.4.2). Catalysed by 2-oxoglutarate dehydrogenase E1 component: sucA. Alternatively: 2-Oxoglutarate + Enzyme N6-(lipoyl)lysine <=> [Dihydrolipoyllysine-residue succinyltransferase] S-succinyldihydrolipoyllysine + CO2 (R01700, EC 1.2.4.2). Catalysed by 2-oxoglutarate dehydrogenase E1 component: sucA.
Step 5: [Dihydrolipoyllysine-residue succinyltransferase] S-succinyldihydrolipoyllysine <=> Succinyl-CoA + Enzyme N6-(dihydrolipoyl)lysine. Succinyl-CoA + Enzyme N6-(dihydrolipoyl)lysine <=> CoA + [Dihydrolipoyllysine-residue succinyltransferase] S-succinyldihydrolipoyllysine (R02570, EC 2.3.1.61). Catalysed by 2-oxoglutarate dehydrogenase E2 component (dihydrolipoamide succinyltransferase): sucB (VF_0824).
Step 6: Enzyme N6-(dihydrolipoyl)lysine <=> Enzyme N6-(lipoyl)lysine. Enzyme N6-(dihydrolipoyl)lysine + NAD+ <=> Enzyme N6-(lipoyl)lysine + NADH + H+ (R07618, EC 1.8.1.4). Catalysed by dihydrolipoyl dehydrogenase: lpd (VF_2178), VF_2301.
Step 7: Succinyl-CoA <=> Succinate. ATP + Succinate + CoA <=> ADP + Orthophosphate + Succinyl-CoA (R00405, EC 6.2.1.5). Catalysed by succinyl-CoA synthetase alpha subunit: sucD (VF_0826); succinyl-CoA synthetase beta subunit: sucC (VF_0825).
Step 8: Succinate <=> Fumarate. Quinone + Succinate <=> Hydroquinone + Fumarate (R02164, EC 1.3.5.1). Catalysed by succinate dehydrogenase flavoprotein subunit: sdhA (VF_0821); succinate dehydrogenase iron-sulfur subunit: sdhB (VF_0822); succinate dehydrogenase cytochrome b subunit: sdhC (VF_0819); succinate dehydrogenase membrane anchor subunit: sdhD (VF_0820); succinate dehydrogenase flavoprotein subunit: frdA (VF_2334); succinate dehydrogenase iron-sulfur subunit: frdB (VF_2335); succinate dehydrogenase subunit C: frdC (VF_2336); succinate dehydrogenase subunit D: frdD (VF_2337).
Step 9: Fumarate <=> (S)-Malate. (S)-Malate <=> Fumarate + H2O (R01082, EC 4.2.1.2). Catalysed by fumarate hydratase, class I: fumB (VF_1180); fumarate hydratase E: yggD (VF_A0063).
Step 10: (S)-Malate <=> Oxaloacetate. (S)-Malate + NAD+ <=> Oxaloacetate + NADH + H+ (R00342, EC 1.1.1.37). Catalysed by malate dehydrogenase: mdh (VF_0276).

Pyruvate oxidation, pyruvate => acetyl-CoA (module M00307, complete in this genome):
Step 1: Pyruvate + Thiamin diphosphate => 2-(alpha-Hydroxyethyl)thiamine diphosphate. Pyruvate + Thiamin diphosphate <=> 2-(alpha-Hydroxyethyl)thiamine diphosphate + CO2 (R00014, EC 1.2.4.1). Catalysed by pyruvate dehydrogenase E1 component: aceE (VF_2181).
Step 2: 2-(alpha-Hydroxyethyl)thiamine diphosphate + Enzyme N6-(lipoyl)lysine <=> [Dihydrolipoyllysine-residue acetyltransferase] S-acetyldihydrolipoyllysine + Thiamin diphosphate (R03270, EC 1.2.4.1). Catalysed by pyruvate dehydrogenase E1 component: aceE.
Step 3: [Dihydrolipoyllysine-residue acetyltransferase] S-acetyldihydrolipoyllysine <=> Acetyl-CoA + Enzyme N6-(dihydrolipoyl)lysine. Acetyl-CoA + Enzyme N6-(dihydrolipoyl)lysine <=> CoA + [Dihydrolipoyllysine-residue acetyltransferase] S-acetyldihydrolipoyllysine (R02569, EC 2.3.1.12). Catalysed by pyruvate dehydrogenase E2 component (dihydrolipoyllysine-residue acetyltransferase): aceF (VF_2179).
Alternative to steps 1-3: Pyruvate => Acetyl-CoA. Pyruvate + CoA + NAD+ <=> Acetyl-CoA + CO2 + NADH + H+ (R00209, EC 1.2.1.104). Catalysed by pyruvate dehydrogenase E1 component: aceE; dihydrolipoyl dehydrogenase: lpd, VF_2301; pyruvate dehydrogenase E2 component (dihydrolipoyllysine-residue acetyltransferase): aceF.
Step 4: Enzyme N6-(dihydrolipoyl)lysine <=> Enzyme N6-(lipoyl)lysine. Reaction R07618 (lpd, VF_2301), as in step 6 of module M00009.

Further reactions:
Oxaloacetate => Phosphoenolpyruvate. ATP + Oxaloacetate <=> ADP + Phosphoenolpyruvate + CO2 (R00341, EC 4.1.1.49). Catalysed by phosphoenolpyruvate carboxykinase (ATP): pck (VF_2478).

Compounds on the reference map, across all species:
Pyruvate; Acetyl-CoA; 2-Oxoglutarate; Oxaloacetate; Succinate; Thiamin diphosphate; Phosphoenolpyruvate; Succinyl-CoA; Fumarate; (S)-Malate; Citrate; Isocitrate; cis-Aconitate; 2-(alpha-Hydroxyethyl)thiamine diphosphate; Oxalosuccinate; 3-Carboxy-1-hydroxypropyl-ThPP; Enzyme N6-(lipoyl)lysine; Enzyme N6-(dihydrolipoyl)lysine; [Dihydrolipoyllysine-residue succinyltransferase] S-succinyldihydrolipoyllysine; [Dihydrolipoyllysine-residue acetyltransferase] S-acetyldihydrolipoyllysine

Modules complete in this genome:
Citrate cycle, first carbon oxidation, oxaloacetate => 2-oxoglutarate (M00010)
Citrate cycle, second carbon oxidation, 2-oxoglutarate => oxaloacetate (M00011)
Gluconeogenesis, oxaloacetate => fructose-6P (M00003)
Citrate cycle (TCA cycle, Krebs cycle) (M00009)
Pyruvate oxidation, pyruvate => acetyl-CoA (M00307)

Related pathways:
Glycolysis / Gluconeogenesis; Fatty acid biosynthesis; Fatty acid degradation; Oxidative phosphorylation; Arginine biosynthesis; Alanine, aspartate and glutamate metabolism; Valine, leucine and isoleucine degradation; Tyrosine metabolism; D-Amino acid metabolism; Glyoxylate and dicarboxylate metabolism
